# Nucleotide metabolism - Mesomycoplasma hyopneumoniae 232
KEGG pathway mhy01232
Organism: Mesomycoplasma hyopneumoniae 232 (Prokaryotes > Bacteria > Mycoplasmatota > Mesomycoplasma)
The steps and any description are KEGG's general ones. This genome's genes are matched to them by orthology.
Class: Pathway map

[Deoxyribonucleotide biosynthesis, ADP/GDP/CDP/UDP => dATP/dGTP/dCTP/dUTP (module M00053, partly present)]
1) ADP => dADP. dADP + Thioredoxin disulfide + H2O <=> Thioredoxin + ADP (R02017, EC 1.17.4.1). Catalysed by ribonucleoside-diphosphate reductase alpha chain: nrdE (mhp158); ribonucleoside-diphosphate reductase beta chain: nrdF (mhp156).
2) dADP <=> dATP. Reaction R01137. No gene is listed for this step.
3) New starting compound: GDP => dGDP. dGDP + Thioredoxin disulfide + H2O <=> GDP + Thioredoxin (R02019, EC 1.17.4.1). Catalysed by ribonucleoside-diphosphate reductase alpha chain: nrdE; ribonucleoside-diphosphate reductase beta chain: nrdF.
4) dGDP <=> dGTP. Reaction R01857. No gene is listed for this step.
5) New starting compound: CDP => dCDP. dCDP + Thioredoxin disulfide + H2O <=> Thioredoxin + CDP (R02024, EC 1.17.4.1). Catalysed by ribonucleoside-diphosphate reductase alpha chain: nrdE; ribonucleoside-diphosphate reductase beta chain: nrdF.
6) dCDP <=> dCTP. Reaction R02326. No gene is listed for this step.
7) New starting compound: UDP <=> dUDP. dUDP + Thioredoxin disulfide + H2O <=> Thioredoxin + UDP (R02018, EC 1.17.4.1). Catalysed by ribonucleoside-diphosphate reductase alpha chain: nrdE; ribonucleoside-diphosphate reductase beta chain: nrdF.
8) dUDP <=> dUTP. Reaction R02331. No gene is listed for this step.

[Pyrimidine ribonucleotide biosynthesis, UMP => UDP/UTP,CDP/CTP (module M00052, partly present)]
1) UMP <=> UDP. ATP + UMP <=> ADP + UDP (R00158, EC 2.7.4.22). Catalysed by uridylate kinase: pyrH (mhp552).
2) UDP <=> UTP. Reaction R00156. No gene is listed for this step.
3) UTP => CTP. ATP + UTP + Ammonia <=> ADP + Orthophosphate + CTP (R00571, EC 6.3.4.2). Catalysed by CTP synthase: pyrG (mhp100). Alternatively: ATP + UTP + L-Glutamine + H2O <=> ADP + Orthophosphate + CTP + L-Glutamate (R00573, EC 6.3.4.2). Catalysed by CTP synthase: pyrG.
4) CTP <=> CDP. Reaction R00570. No gene is listed for this step.

[Further reactions]
- dTMP => dTDP. ATP + dTMP <=> ADP + dTDP (R02094, EC 2.7.4.9). Catalysed by dTMP kinase: tmk (mhp120).
- Inosine <=> Hypoxanthine. Inosine + Orthophosphate <=> Hypoxanthine + alpha-D-Ribose 1-phosphate (R01863, EC 2.4.2.1). Catalysed by purine-nucleoside phosphorylase: deoD (mhp297).
- AMP <=> ADP. ATP + AMP <=> 2 ADP (R00127, EC 2.7.4.3). Catalysed by adenylate kinase: adk (mhp208).
- GMP <=> GDP. ATP + GMP <=> ADP + GDP (R00332, EC 2.7.4.8). Catalysed by guanylate kinase: gmk (mhp229).
- Guanosine <=> Guanine. Guanosine + Orthophosphate <=> Guanine + alpha-D-Ribose 1-phosphate (R02147, EC 2.4.2.1). Catalysed by purine-nucleoside phosphorylase: deoD.
- Adenine <=> AMP. AMP + Diphosphate <=> Adenine + 5-Phospho-alpha-D-ribose 1-diphosphate (R00190, EC 2.4.2.7). Catalysed by adenine phosphoribosyltransferase: apt (mhp266).
- Hypoxanthine => IMP. IMP + Diphosphate <=> Hypoxanthine + 5-Phospho-alpha-D-ribose 1-diphosphate (R01132, EC 2.4.2.8). Catalysed by hypoxanthine phosphoribosyltransferase: hpt (mhp117).
- Deoxyguanosine <=> Guanine. Deoxyguanosine + Orthophosphate <=> Guanine + 2-Deoxy-D-ribose 1-phosphate (R01969, EC 2.4.2.1). Catalysed by purine-nucleoside phosphorylase: deoD.
- Guanine => GMP. GMP + Diphosphate <=> Guanine + 5-Phospho-alpha-D-ribose 1-diphosphate (R01229, EC 2.4.2.8). Catalysed by hypoxanthine phosphoribosyltransferase: hpt.
- dGMP <=> dGDP. ATP + dGMP <=> ADP + dGDP (R02090, EC 2.7.4.8). Catalysed by guanylate kinase: gmk.
- Uracil => UMP. UMP + Diphosphate <=> Uracil + 5-Phospho-alpha-D-ribose 1-diphosphate (R00966, EC 2.4.2.9). Catalysed by uracil phosphoribosyltransferase: upp (mhp543).
- Uridine <=> Uracil. Uridine + Orthophosphate <=> Uracil + alpha-D-Ribose 1-phosphate (R01876, EC 2.4.2.2). Catalysed by pyrimidine-nucleoside phosphorylase: deoA (mhp298).
- CMP <=> CDP. ATP + CMP <=> ADP + CDP (R00512, EC 2.7.4.25). Catalysed by CMP/dCMP kinase: cmk (mhp074).
- Cytidine => Uridine. Cytidine + H2O <=> Uridine + Ammonia (R01878, EC 3.5.4.5). Catalysed by cytidine deaminase: cdd (mhp225).
- Cytidine <=> Cytosine. Cytidine + Orthophosphate <=> Cytosine + alpha-D-Ribose 1-phosphate (R02296, EC 2.4.2.2). Catalysed by pyrimidine-nucleoside phosphorylase: deoA.
- dUMP => dUDP. ATP + dUMP <=> ADP + dUDP (R02098, EC 2.7.4.9). Catalysed by dTMP kinase: tmk.
- Deoxyuridine => dUMP. ATP + Deoxyuridine <=> ADP + dUMP (R02099, EC 2.7.1.21). Catalysed by thymidine kinase: tdk (mhp627).
- dCMP <=> dCDP. ATP + dCMP <=> ADP + dCDP (R01665, EC 2.7.4.25). Catalysed by CMP/dCMP kinase: cmk.
- Deoxycytidine => Deoxyuridine. Deoxycytidine + H2O <=> Deoxyuridine + Ammonia (R02485, EC 3.5.4.5). Catalysed by cytidine deaminase: cdd.
- Thymidine => dTMP. ATP + Thymidine <=> ADP + dTMP (R01567, EC 2.7.1.21). Catalysed by thymidine kinase: tdk.
- Thymidine <=> Thymine. Thymidine + Orthophosphate <=> Thymine + 2-Deoxy-D-ribose 1-phosphate (R01570, EC 2.4.2.2). Catalysed by pyrimidine-nucleoside phosphorylase: deoA.
- Adenosine <=> Adenine. Adenosine + Orthophosphate <=> Adenine + alpha-D-Ribose 1-phosphate (R01561, EC 2.4.2.1). Catalysed by purine-nucleoside phosphorylase: deoD.
- Xanthine => Xanthosine 5'-phosphate. Xanthosine 5'-phosphate + Diphosphate <=> Xanthine + 5-Phospho-alpha-D-ribose 1-diphosphate (R02142, EC 2.4.2.8). Catalysed by hypoxanthine phosphoribosyltransferase: hpt.
- Xanthosine <=> Xanthine. Xanthosine + Orthophosphate <=> Xanthine + alpha-D-Ribose 1-phosphate (R02297, EC 2.4.2.1). Catalysed by purine-nucleoside phosphorylase: deoD.
- Deoxyinosine <=> Hypoxanthine. Deoxyinosine + Orthophosphate <=> Hypoxanthine + 2-Deoxy-D-ribose 1-phosphate (R02748, EC 2.4.2.1). Catalysed by purine-nucleoside phosphorylase: deoD.
- dAMP <=> dADP. ATP + dAMP <=> ADP + dADP (R01547, EC 2.7.4.3). Catalysed by adenylate kinase: adk.
- Deoxyadenosine <=> Adenine. Deoxyadenosine + Orthophosphate <=> Adenine + 2-Deoxy-D-ribose 1-phosphate (R02557, EC 2.4.2.1). Catalysed by purine-nucleoside phosphorylase: deoD.
